Model_Day (LucianaMartins26/DielModels): Reactions with no subsystem (part 3 of 10)
Organism: Arabidopsis thaliana
1461 reactions and 1378 genes.

- 2-Oxoglutarate_c Day + L-Leucine Day <-> 4-Methyl-2-oxopentanoate Day + L-Glutamate_c Day in the cytosol Day. branched-chain amino acid aminotransferase 1 / branched-chain amino acid transaminase 1 (BCAT1), no gene assigned.
- 4-Methyl-2-oxopentanoate Day + Lipoamide Day -> CO2_c Day + S-(3-Methylbutanoyl)-dihydrolipoamide Day in the cytosol Day. 2-oxoisovalerate dehydrogenase, putative / 3-methyl-2-oxobutanoate dehydrogenase, putative / branched-chain alpha-keto acid dehydrogenase E1 alpha subunit, putative, encoded by AT1G21400 or BCDH BETA1 [AT1G55510] or DIN4 [AT3G13450] or AT5G09300 or AT5G34780.
- CoA_c Day + S-(3-Methylbutanoyl)-dihydrolipoamide Day -> 3-Methylbutanoyl-CoA Day + Dihydrolipoamide Day in the cytosol Day. branched chain alpha-keto acid dehydrogenase E2 subunit (din3), encoded by BCE2 [AT3G06850].
- 3-Methylbutanoyl-CoA Day + FAD Day -> 3-Methylcrotonyl-CoA Day + FADH2 Day in the cytosol Day. acyl-CoA dehydrogenase-related, encoded by IBR3 [AT3G06810] or IVD [AT3G45300].
- 3-Hydroxyisovaleryl-CoA Day <-> 3-Methylcrotonyl-CoA Day + H2O_c Day in the cytosol Day. enoyl-CoA hydratase/isomerase family protein, encoded by MFP2 [AT3G06860] or ECHIA [AT4G16210] or AT4G16800 or AIM1 [AT4G29010].
- 3-Methylcrotonyl-CoA Day + ATP_c Day + HCO3- Day -> 3-Methylglutaconyl-CoA Day + ADP_c Day + Orthophosphate_c Day in the cytosol Day. methylcrotonyl-CoA carboxylase alpha chain, mitochondrial / 3-methylcrotonyl-CoA carboxylase 1 (MCCA), encoded by MCCB [AT4G34030].
- H2O_c Day + Phosphatidylglycerophosphate Day <-> Orthophosphate_c Day + Phosphatidylglycerol Day in the cytosol Day. Phosphatidylglycerophosphate phosphohydrolase, no gene assigned.
- H2O_c Day + Phosphatidate Day <-> 1,2-Diacyl-sn-glycerol Day + Orthophosphate_c Day in the cytosol Day. phosphatidate phosphatase, no gene assigned.
- 1,2-Diacyl-sn-glycerol Day + ATP_c Day -> ADP_c Day + Phosphatidate Day in the cytosol Day. diacylglycerol kinase (ATDGK1), encoded by DGK1 [AT5G07920] or DGK2 [AT5G63770].
- 1,2-Diacyl-sn-glycerol Day + UDP-D-galactose Day -> 1,2-Diacyl-3-beta-D-galactosyl-sn-glycerol Day + UDP Day in the cytosol Day. 1,2-diacylglycerol 3-beta-galactosyltransferase, putative / monogalactosyldiacylglycerol synthase, putative / MGDG synthase, putative, encoded by MGDC [AT2G11810] or MGD1 [AT4G31780] or MGD2 [AT5G20410].
- MurAc(oyl-L-Ala-D-gamma-Glu-L-Lys-D-Ala-D-Ala)-diphospho-undecaprenol Day + UDP-N-acetyl-D-glucosamine Day <-> UDP Day + Undecaprenyl-diphospho-N-acetylmuramoyl-(N-acetylglucosamine)-L-alanyl-gamma-D-glutamyl-L-lysyl-D-alanyl-D-alanine Day in the cytosol Day. glycosyl transferase family 28 protein, encoded by AT1G73740.
- G00012 Day + UDP-N-acetyl-D-glucosamine Day <-> G00013 Day + UDP Day in the cytosol Day. alpha-1,3-mannosyl-glycoprotein beta-1,2-N-acetylglucosaminyltransferase, putative, encoded by CGL1 [AT4G38240].
- G00013 Day + 2 H2O_c Day -> 2 D-Mannose Day + G00014 Day in the cytosol Day. glycosyl hydrolase family 38 (alpha-mannosidase), encoded by GMII [AT5G14950].
- ATP_c Day + D-Mannose Day -> ADP_c Day + D-Mannose 6-phosphate Day in the cytosol Day. hexokinase, putative, no gene assigned.
- D-Mannose 6-phosphate Day <-> D-Mannose 1-phosphate Day in the cytosol Day. eukaryotic phosphomannomutase family protein, encoded by PMM [AT2G45790].
- D-Mannose 6-phosphate Day <-> beta-D-Fructose 6-phosphate Day in the cytosol Day. phosphomannose isomerase, putative (DIN9), encoded by DIN9 [AT1G67070] or MEE31 [AT3G02570].
- D-Sedoheptulose 7-phosphate Day + (2R)-2-Hydroxy-3-(phosphonooxy)-propanal_c Day <-> D-Erythrose 4-phosphate Day + beta-D-Fructose 6-phosphate Day in the cytosol Day. Sedoheptulose-7-phosphate:D-glyceraldehyde-3-phosphate glyceronetransferase, encoded by AT1G12230 or TRA2 [AT5G13420].
- D-Erythrose 4-phosphate Day + H2O_c Day + Phosphoenolpyruvate_c Day -> 2-Dehydro-3-deoxy-D-arabino-heptonate 7-phosphate Day + Orthophosphate_c Day in the cytosol Day. 2-dehydro-3-deoxyphosphoheptonate aldolase, putative / 3-deoxy-D-arabino-heptulosonate 7-phosphate synthase, putative / DAHP synthetase, putative, encoded by AT1G22410 or DHS2 [AT4G33510] or DHS1 [AT4G39980].
- 2-Dehydro-3-deoxy-D-arabino-heptonate 7-phosphate Day -> 3-Dehydroquinate Day + Orthophosphate_c Day in the cytosol Day. 3-dehydroquinate synthase, putative, encoded by AT5G66120.
- 3-Dehydroquinate Day <-> 3-Dehydroshikimate Day + H2O_c Day in the cytosol Day. enolase, putative, encoded by ENO1 [AT1G74030] or LOS2 [AT2G36530] or MEE32 [AT3G06350].
- NAD+ Day + Shikimate Day <-> 3-Dehydroshikimate Day + H+_c Day + NADH Day in the cytosol Day. shikimate:NAD+ 3-oxidoreductase, no gene assigned.
- NADP+ Day + Shikimate Day <-> 3-Dehydroshikimate Day + H+_c Day + NADPH Day in the cytosol Day. EMB3004,MEE32 (EMBRYO DEFECTIVE 3004), 3-dehydroquinate dehydratase, NADP binding , binding , catalytic, shikimate 5-dehydrogenase, encoded by MEE32 [AT3G06350].
- 3-Phospho-D-glycerate_c Day + NAD+ Day <-> 3-Phosphonooxypyruvate Day + H+_c Day + NADH Day in the cytosol Day. D-3-phosphoglycerate dehydrogenase, putative / 3-PGDH, putative, encoded by PGDH [AT1G17745] or AT3G19480 or EDA9 [AT4G34200].
- 2-Oxoglutarate_c Day + O-Phospho-L-serine Day <-> 3-Phosphonooxypyruvate Day + L-Glutamate_c Day in the cytosol Day. phosphoserine aminotransferase, putative, encoded by AT2G17630 or PSAT [AT4G35630].
- 2-Oxoglutarate_c Day + L-Valine Day <-> 3-Methyl-2-oxobutanoic acid Day + L-Glutamate_c Day in the cytosol Day. branched-chain amino acid aminotransferase 1 / branched-chain amino acid transaminase 1 (BCAT1), no gene assigned.
- 3-Methyl-2-oxobutanoic acid Day + 5,10-Methylenetetrahydrofolate Day + H2O_c Day -> 2-Dehydropantoate Day + Tetrahydrofolate Day in the cytosol Day. ketopantoate hydroxymethyltransferase family protein, no gene assigned.
- 3-Methyl-2-oxobutanoic acid Day + Lipoamide Day -> CO2_c Day + S-(2-Methylpropanoyl)-dihydrolipoamide Day in the cytosol Day. 2-oxoisovalerate dehydrogenase, putative / 3-methyl-2-oxobutanoate dehydrogenase, putative / branched-chain alpha-keto acid dehydrogenase E1 alpha subunit, putative, encoded by AT1G21400 or BCDH BETA1 [AT1G55510] or DIN4 [AT3G13450] or CTF7 [AT4G31400] or AT5G09300 or AT5G34780.
- CoA_c Day + S-(2-Methylpropanoyl)-dihydrolipoamide Day -> 2-Methylpropanoyl-CoA Day + Dihydrolipoamide Day in the cytosol Day. branched chain alpha-keto acid dehydrogenase E2 subunit (din3), encoded by BCE2 [AT3G06850].
- 2-Methylpropanoyl-CoA Day + FAD Day -> 2-Methylprop-2-enoyl-CoA Day + FADH2 Day in the cytosol Day. acyl-CoA dehydrogenase-related, no gene assigned.
- 2-Methylprop-2-enoyl-CoA Day + H2O_c Day -> (S)-3-Hydroxyisobutyryl-CoA Day in the cytosol Day. enoyl-CoA hydratase/isomerase family protein, encoded by MFP2 [AT3G06860] or ECHIA [AT4G16210] or AT4G16800 or AIM1 [AT4G29010].
- Dihydrolipoamide Day + Glutaryl-CoA Day <-> CoA_c Day + S-Glutaryldihydrolipoamide Day in the cytosol Day. 2-oxoacid dehydrogenase family protein, encoded by AT4G26910 or AT5G55070.
- CoA_c Day + NAD+ Day + (S)-Methylmalonate semialdehyde Day -> CO2_c Day + H+_c Day + NADH Day + Propanoyl-CoA Day in the cytosol Day. methylmalonate-semialdehyde dehydrogenase, putative, encoded by ALDH6B2 [AT2G14170].
- L-Homoserine Day + NAD+ Day <-> H+_c Day + L-Aspartate 4-semialdehyde Day + NADH Day in the cytosol Day. bifunctional aspartate kinase/homoserine dehydrogenase / AK-HSDH, encoded by AK-HSDH I [AT1G31230] or AK-HSDH II [AT4G19710].
- Ubiquinol Day <-> 2 H+_c Day + Ubiquinone_c Day in the cytosol Day. NADH-ubiquinone oxidoreductase chain 3, putative, encoded by ndhJ [ARTHCP025] or ndhK [ARTHCP026] or ndhC [ARTHCP027] or ndhB [ARTHCP068] or ndhF [ARTHCP071] or ndhD [ARTHCP074] or ndhE [ARTHCP076] or ndhG [ARTHCP077] or ndhI [ARTHCP078] or ndhA [ARTHCP079] or ndhH [ARTHCP080] or ARTHMP006 or ARTHMP007 or ARTHMP024 or ARTHMP026 or ARTHMP043 or ARTHMP051 or ARTHMP058 or ARTHMP086 or AT1G16700 or AT1G49140 or mtACP2 [AT1G65290] or AT1G79010 or AT2G02050 or AT2G07751 or AT2G07785 or AT2G20360 or NDA2 [AT2G29990] or AT2G33220 or MTACP-1 [AT2G44620] or AT2G47690 or AT3G03070 or AT3G06310 or AT3G08610 or AT3G12260 or AT3G18410 or AT3G62790 or AT4G02580 or NDB2 [AT4G05020] or NDB3 [AT4G21490] or NDB1 [AT4G28220] or CIB22 [AT4G34700] or CI51 [AT5G08530] or AT5G11770 or AT5G18800 or EMB1467 [AT5G37510] or AT5G47890 or AT5G52840 or FRO1 [AT5G67590].
- Dihydrofolate Day + NAD+ Day <-> Folate_c Day + H+_c Day + NADH Day in the cytosol Day. bifunctional dihydrofolate reductase-thymidylate synthase 1 / DHFR-TS (THY-1), encoded by THY-1 [AT2G16370].
- Folate_c Day + NADH Day -> NAD+ Day + Tetrahydrofolate Day in the cytosol Day. bifunctional dihydrofolate reductase-thymidylate synthase 1 / DHFR-TS (THY-1), encoded by THY-1 [AT2G16370].
- 2-Hydroxybutanoic acid Day + NAD+ Day -> 2-Oxobutanoate Day + H+_c Day + NADH Day in the cytosol Day. L-lactate dehydrogenase, putative, encoded by AT4G17260.
- 2-Oxobutanoate Day + L-Cysteine Day + NH3_c Day -> H2O_c Day + L-Cystathionine Day in the cytosol Day. L-Cystathionine Lysteine-lyase (deaminating), no gene assigned.
- ATP_c Day + H2O_c Day + L-Glutamine_c Day + UTP_c Day -> ADP_c Day + CTP_c Day + L-Glutamate_c Day + Orthophosphate_c Day in the cytosol Day. CTP synthase, putative / UTP--ammonia ligase, putative, encoded by AT1G30820 or AT2G34890 or emb2742 [AT3G12670].
- CTP_c Day + Ethanolamine phosphate Day -> CDP-ethanolamine Day + Pyrophosphate_c Day in the cytosol Day. ethanolamine-phosphate cytidylyltransferase, putative / phosphorylethanolamine transferase, putative / CTP:phosphoethanolamine cytidylyltransferase, putative, encoded by PECT1 [AT2G38670].
- 1-Alkyl-2-acylglycerol Day + CDP-ethanolamine Day -> 1-Alkyl-2-acylglycerophosphoethanolamine Day + CMP Day in the cytosol Day. aminoalcoholphosphotransferase (AAPT1), encoded by AAPT1 [AT1G13560].
- N-Acetyl-alpha-D-glucosamine 1-phosphate Day + UTP_c Day <-> Pyrophosphate_c Day + UDP-N-acetyl-D-glucosamine Day in the cytosol Day. UDP-N-acetylglucosamine pyrophosphorylase-related, encoded by GlcNAc1pUT1 [AT1G31070].
- dGTP_c Day <-> Pyrophosphate_c Day in the cytosol Day. R00376N_c_Day, no gene assigned.
- UDP-N-acetyl-D-glucosamine Day + (3R)-3-Hydroxytetradecanoyl-[acyl-carrier protein] Day -> UDP-3-O-(3-hydroxytetradecanoyl)-N-acetylglucosamine Day in the cytosol Day. bacterial transferase hexapeptide repeat-containing protein, no gene assigned.
- UDP-N-acetyl-D-glucosamine Day + Undecaprenyl-diphospho-N-acetylmuramoyl-L-alanyl-D-glutamyl-L-lysyl-D-alanyl-D-alanine Day -> UDP Day + Undecaprenyl-diphospho-N-acetylmuramoyl-(N-acetylglucosamine)-L-alanyl-D-glutamyl-L-lysyl-D-alanyl-D-alanine Day in the cytosol Day. glycosyl transferase family 28 protein, encoded by AT1G73740.
- H2O_c Day + UDP Day -> Orthophosphate_c Day + UMP Day in the cytosol Day. nucleoside-diphosphatase, no gene assigned.
- Adenosine Day + Orthophosphate_c Day <-> Adenine Day + alpha-D-Ribose 1-phosphate Day in the cytosol Day. purine-nucleoside phosphorylase, no gene assigned.
- alpha-D-Ribose 1-phosphate Day <-> D-Ribose 5-phosphate Day in the cytosol Day. phosphoglucomutase, cytoplasmic, putative / glucose phosphomutase, putative, no gene assigned.
- Guanosine Day + Orthophosphate_c Day <-> Guanine Day + alpha-D-Ribose 1-phosphate Day in the cytosol Day. purine-nucleoside phosphorylase, no gene assigned.
- Guanine Day + H2O_c Day -> NH3_c Day + Xanthine Day in the cytosol Day. guanine deaminase, no gene assigned.
- ATP_c Day + NH3_c Day + Xanthosine 5'-phosphate Day -> AMP_c Day + GMP Day + Pyrophosphate_c Day in the cytosol Day. GMP synthase [glutamine-hydrolyzing], putative / glutamine amidotransferase, putative, encoded by AT1G63660.
- GMP Day + H2O_c Day -> Guanosine Day + Orthophosphate_c Day in the cytosol Day. acid phosphatase survival protein SurE, putative, encoded by AT1G72880 or AT4G14930.
- Guanosine Day + H2O_c Day -> D-Ribose Day + Guanine Day in the cytosol Day. Guanosine ribohydrolase, no gene assigned.
- Orthophosphate_c Day + Xanthosine Day <-> Xanthine Day + alpha-D-Ribose 1-phosphate Day in the cytosol Day. purine-nucleoside phosphorylase, no gene assigned.
- NADH Day + Xanthine Day -> H2O_c Day + Hypoxanthine Day + NAD+ Day in the cytosol Day. xanthine dehydrogenase, putative, encoded by XDH1 [AT4G34890].
- ATP_c Day + H2O_c Day + L-Aspartate_c Day + L-Glutamine_c Day -> AMP_c Day + L-Asparagine Day + L-Glutamate_c Day + Pyrophosphate_c Day in the cytosol Day. asparagine synthetase 1 [glutamine-hydrolyzing] / glutamine-dependent asparagine synthetase 1 (ASN1), encoded by ASN1 [AT3G47340] or ASN3 [AT5G10240] or ASN2 [AT5G65010].
- ATP_c Day + L-Asparagine Day + tRNA(Asn)_c Day -> AMP_c Day + L-Asparaginyl-tRNA(Asn)_c Day + Pyrophosphate_c Day in the cytosol Day. asparaginyl-tRNA synthetase, cytoplasmic, putative / asparagine-tRNA ligase, putative, encoded by SYNC3 [AT1G70980] or NS2 [AT3G07420] or NS1 [AT4G17300] or SYNC1 [AT5G56680].
- L-Glutamate_c Day + (S)-3-Methyl-2-oxopentanoic acid Day -> 2-Oxoglutarate_c Day + L-Isoleucine Day in the cytosol Day. branched-chain amino acid aminotransferase 1 / branched-chain amino acid transaminase 1 (BCAT1), encoded by BCAT-2 [AT1G10070] or BCAT7 [AT1G50090] or AT1G50110 or BCAT4 [AT3G19710] or BCAT3 [AT3G49680] or ADCL [AT5G57850].
- 2-Oxoglutarate_c Day + L-Proline Day + Oxygen_c Day -> CO2_c Day + Succinate_c Day + trans-4-Hydroxy-L-proline Day in the cytosol Day. oxidoreductase, 2OG-Fe(II) oxygenase family protein, encoded by AT3G28480.
- O-Succinyl-L-homoserine Day + Sulfide Day <-> L-Homocysteine Day + Succinate_c Day in the cytosol Day. cystathionine gamma-synthase, chloroplast / O-succinylhomoserine (Thiol)-lyase (CGS), encoded by SPS2 [AT1G17050] or ABC4 [AT1G60600] or SPS1 [AT1G78510] or COS1 [AT2G44050] or COX10 [AT2G44520].
- 5-Methyltetrahydropteroyltri-L-glutamate Day + L-Homocysteine Day -> L-Methionine Day + Tetrahydropteroyltri-L-glutamate Day in the cytosol Day. 5-methyltetrahydropteroyltriglutamate--homocysteine methyltransferase, putative / vitamin-B12-independent methionine synthase, putative / cobalamin-independent methionine synthase, putative, encoded by MS3 [AT5G20980].
- L-Homocysteine Day + L-Serine_c Day -> H2O_c Day + L-Cystathionine Day in the cytosol Day. cystathionine beta-synthase, no gene assigned.
- H2O_c Day + Oxygen_c Day + Sarcosine Day -> Formaldehyde Day + Glycine_c Day + H2O2 Day in the cytosol Day. sarcosine oxidase family protein, encoded by AT2G24580.
- ATP_c Day + Glycine_c Day + tRNA(Gly)_c Day -> AMP_c Day + Glycyl-tRNA(Gly)_c Day + Pyrophosphate_c Day in the cytosol Day. tRNA synthetase class II (G, H, P and S) family protein, encoded by AT1G29870 or AT1G29880.
- 4-Hydroxyphenylacetyl-CoA Day + Glycine_c Day -> 4-Hydroxyphenylacetylglycine Day + CoA_c Day in the cytosol Day. branched chain alpha-keto acid dehydrogenase E2 subunit (din3), encoded by CTF7 [AT4G31400].
- 4-Coumarate Day + ATP_c Day + CoA_c Day -> AMP_c Day + Pyrophosphate_c Day + p-Coumaroyl-CoA Day in the cytosol Day. 4-coumarate--CoA ligase 1 / 4-coumaroyl-CoA synthase 1 (4CL1), encoded by AT1G20480 or 4CL1 [AT1G51680] or ACOS5 [AT1G62940] or 4CL3 [AT1G65060] or 4CL5 [AT3G21230] or 4CL2 [AT3G21240] or AT4G05160.
- 3 Malonyl-CoA Day + p-Coumaroyl-CoA Day -> 3 CO2_c Day + 4 CoA_c Day + Isosalipurpol Day in the cytosol Day. chalcone and stilbene synthase family protein, encoded by LAP6 [AT1G02050] or TT4 [AT5G13930].
- Malonyl-CoA Day <-> CoA_c Day + Malonyl-[acyl-carrier protein] Day in the cytosol Day. expressed protein, no gene assigned.
- 2-Oxoadipate Day + CoA_c Day + NAD+ Day -> CO2_c Day + Glutaryl-CoA Day + H+_c Day + NADH Day in the cytosol Day. 2-oxoglutarate dehydrogenase E1 component, putative / oxoglutarate decarboxylase, putative / alpha-ketoglutaric dehydrogenase, putative, encoded by mtLPD1 [AT1G48030] or LPD1 [AT3G16950] or mtLPD2 [AT3G17240] or AT4G16155 or AT4G26910 or AT5G55070.
- FAD Day + Glutaryl-CoA Day -> CO2_c Day + Crotonoyl-CoA Day + FADH2 Day in the cytosol Day. short-chain acyl-CoA oxidase, no gene assigned.
- Crotonoyl-CoA Day + H2O_c Day -> 3-Hydroxybutanoyl-CoA Day in the cytosol Day. enoyl-CoA hydratase/isomerase family protein, encoded by MFP2 [AT3G06860] or ECHIA [AT4G16210] or AT4G16800 or AIM1 [AT4G29010].
- Acceptor Day + Glutaryl-CoA Day -> CO2_c Day + Crotonoyl-CoA Day + Reduced acceptor Day in the cytosol Day. short-chain acyl-CoA oxidase, no gene assigned.
- Oxygen_c Day + Reduced acceptor Day + Squalene Day -> Acceptor Day + H2O_c Day + (S)-2,3-Epoxysqualene Day in the cytosol Day. squalene monooxygenase, putative / squalene epoxidase, putative, encoded by XF1 [AT1G58440] or SQE3 [AT4G37760].
- 4-Hydroxybenzoate Day + Acceptor Day + H2O_c Day -> 4-Hydroxybenzaldehyde Day + Oxygen_c Day + Reduced acceptor Day in the cytosol Day. omega-3 fatty acid desaturase, chloroplast (FAD7) (FADD), encoded by PDS3 [AT4G14210].
- 2 6-Hydroxynicotinate Day + Oxygen_c Day -> 2 2,5-Dihydroxypyridine Day + 2 CO2_c Day in the cytosol Day. omega-3 fatty acid desaturase, chloroplast (FAD7) (FADD), encoded by PDS3 [AT4G14210].
- 2 Ascorbate_c Day + Oxygen_c Day -> 2 H2O_c Day + 2 L-Dehydroascorbate_c Day in the cytosol Day. multi-copper oxidase type I family protein, encoded by sks12 [AT1G55570] or AT5G21100.
- 2-Phospho-D-glycerate_c Day <-> H2O_c Day + Phosphoenolpyruvate_c Day in the cytosol Day. enolase, putative, encoded by ENO1 [AT1G74030] or LOS2 [AT2G36530].
- H2O_c Day + N-Acetylornithine Day -> Acetate_c Day + L-Ornithine_c Day in the cytosol Day. aminoacylase, putative / N-acyl-L-amino-acid amidohydrolase, putative, encoded by AT1G44180 or AT1G44820 or AT4G17830.
- L-Glutamate_c Day + N-Acetylornithine Day <-> L-Ornithine_c Day + N-Acetyl-L-glutamate Day in the cytosol Day. arginine biosynthesis protein ArgJ family, encoded by AT2G37500.
- ATP_c Day + N-Acetyl-L-glutamate Day -> ADP_c Day + N-Acetyl-L-glutamate 5-phosphate Day in the cytosol Day. aspartate/glutamate/uridylate kinase family protein, encoded by NAGK [AT3G57560].
- D-Fructose 1,6-bisphosphate Day + H2O_c Day -> D-Fructose 6-phosphate Day + Orthophosphate_c Day in the cytosol Day. fructose-1,6-bisphosphatase, putative / D-fructose-1,6-bisphosphate 1-phosphohydrolase, putative / FBPase, putative, encoded by FBP [AT1G43670] or HCEF1 [AT3G54050].
- GDP-L-galactose Day + Orthophosphate_c Day -> GDP Day + L-Galactose 1-phosphate Day in the cytosol Day. VTC2 (VITAMIN C DEFECTIVE 2)  [SP:Q8RWE8_ARATH], encoded by VTC2 [AT4G26850].
- H2O_c Day + L-Galactose 1-phosphate Day -> L-Galactose Day + Orthophosphate_c Day in the cytosol Day. VTC4; 3'(2'),5'-bisphosphate nucleotidase/ L-galactose-1-phosphate phosphatase/ inositol or phosphatidylinositol phosphatase, encoded by VTC4 [AT3G02870].
- L-Galactose Day + NAD+ Day -> H+_c Day + L-Galactono-1,4-lactone Day + NADH Day in the cytosol Day. L-galactose dehydrogenase (L-GalDH), encoded by AT4G33670.
- H+_c Day + NADPH Day + Oxygen_c Day + trans-Cinnamate Day -> 4-Coumarate Day + H2O_c Day + NADP+ Day in the cytosol Day. trans-cinnamate 4-monooxygenase / cinnamic acid 4-hydroxylase (C4H) (CA4H) / cytochrome P450 73 (CYP73) (CYP73A5), encoded by C4H [AT2G30490].
- 4-Coumarate Day -> 4-Hydroxystyrene Day + CO2_c Day in the cytosol Day. 2,3-biphosphoglycerate-independent phosphoglycerate mutase family protein / phosphoglyceromutase family protein, encoded by AT4G09520.
- 4-Coumarate Day + Oxygen_c Day -> 3,4-Dihydroxy-trans-cinnamate Day + H2O_c Day in the cytosol Day. 4-Coumarate:oxygen oxidoreductase, no gene assigned.
- 3,4-Dihydroxy-trans-cinnamate Day + ATP_c Day + CoA_c Day -> AMP_c Day + Caffeoyl-CoA Day + Pyrophosphate_c Day in the cytosol Day. 4-coumarate--CoA ligase 1 / 4-coumaroyl-CoA synthase 1 (4CL1), encoded by AT1G20480 or 4CL1 [AT1G51680] or ACOS5 [AT1G62940] or 4CL3 [AT1G65060] or 4CL5 [AT3G21230] or 4CL2 [AT3G21240] or AT4G05160.
- Caffeoyl-CoA Day + S-Adenosyl-L-methionine Day -> Feruloyl-CoA Day + S-Adenosyl-L-homocysteine Day in the cytosol Day. caffeoyl-CoA 3-O-methyltransferase, putative, encoded by AT1G24735 or CCoAOMT1 [AT4G34050].
- Feruloyl-CoA Day + H+_c Day + NADPH Day -> CoA_c Day + Coniferyl aldehyde Day + NADP+ Day in the cytosol Day. Coniferyl aldehyde:NADP+ oxidoreductase (CoA-cinnamoylating), encoded by CCR1 [AT1G15950] or CCR2 [AT1G80820].
- ATP_c Day + CoA_c Day + Ferulate Day -> AMP_c Day + Feruloyl-CoA Day + Pyrophosphate_c Day in the cytosol Day. 4-coumarate--CoA ligase 1 / 4-coumaroyl-CoA synthase 1 (4CL1), encoded by AT1G20480 or 4CL1 [AT1G51680] or ACOS5 [AT1G62940] or 4CL3 [AT1G65060] or 4CL5 [AT3G21230] or 4CL2 [AT3G21240] or AT4G05160.
- Feruloyl-CoA Day + 3 Malonyl-CoA Day -> 3 CO2_c Day + 4 CoA_c Day + Homoeriodictyol chalcone Day in the cytosol Day. chalcone and stilbene synthase family protein, encoded by LAP6 [AT1G02050] or TT4 [AT5G13930].
- ATP_c Day + CoA_c Day + Sinapate Day -> AMP_c Day + Pyrophosphate_c Day + Sinapoyl-CoA Day in the cytosol Day. 4-coumarate--CoA ligase 1 / 4-coumaroyl-CoA synthase 1 (4CL1), encoded by AT1G20480 or 4CL1 [AT1G51680] or ACOS5 [AT1G62940] or 4CL3 [AT1G65060] or 4CL5 [AT3G21230] or 4CL2 [AT3G21240] or AT4G05160.
- NADPH Day + Sinapoyl-CoA Day -> CoA_c Day + NADP+ Day + Sinapoyl aldehyde Day in the cytosol Day. 2-Aminomuconate aminohydrolase, encoded by CCR1 [AT1G15950] or CCR2 [AT1G80820].
- ATP_c Day + CoA_c Day + trans-Cinnamate Day -> AMP_c Day + Cinnamoyl-CoA Day + Pyrophosphate_c Day in the cytosol Day. 4-coumarate--CoA ligase 1 / 4-coumaroyl-CoA synthase 1 (4CL1), encoded by AT1G20480 or 4CL1 [AT1G51680] or ACOS5 [AT1G62940] or 4CL3 [AT1G65060] or 4CL5 [AT3G21230] or 4CL2 [AT3G21240] or AT4G05160.
- Cinnamoyl-CoA Day + 3 Malonyl-CoA Day -> 3 CO2_c Day + 4 CoA_c Day + Pinocembrin chalcone Day in the cytosol Day. chalcone and stilbene synthase family protein, encoded by LAP6 [AT1G02050] or TT4 [AT5G13930].
- CoA_c Day + S-(2-Methylbutanoyl)-dihydrolipoamide Day -> 2-Methylbutanoyl-CoA Day + Dihydrolipoamide Day in the cytosol Day. branched chain alpha-keto acid dehydrogenase E2 subunit (din3), encoded by BCE2 [AT3G06850].
- 2-Methylbutanoyl-CoA Day + FAD Day -> 2-Methylbut-2-enoyl-CoA Day + FADH2 Day in the cytosol Day. acyl-CoA dehydrogenase-related, no gene assigned.
- 2-Methylbut-2-enoyl-CoA Day + H2O_c Day -> (2S,3S)-3-Hydroxy-2-methylbutanoyl-CoA Day in the cytosol Day. enoyl-CoA hydratase/isomerase family protein, encoded by MFP2 [AT3G06860] or ECHIA [AT4G16210] or AT4G16800 or AIM1 [AT4G29010].
- 3alpha,7alpha,12alpha-Trihydroxy-5beta-24-oxocholestanoyl-CoA Day + CoA_c Day -> Choloyl-CoA Day + Propanoyl-CoA Day in the cytosol Day. acetyl-CoA C-acyltransferase, putative / 3-ketoacyl-CoA thiolase, putative, encoded by PKT4 [AT1G04710] or PKT3 [AT2G33150] or KAT5 [AT5G48880].
- 3alpha,7alpha-Dihydroxy-5beta-cholestanoyl-CoA Day + CoA_c Day -> Chenodeoxycholoyl-CoA Day + Propanoyl-CoA Day in the cytosol Day. acetyl-CoA C-acyltransferase, putative / 3-ketoacyl-CoA thiolase, putative, encoded by PKT4 [AT1G04710] or PKT3 [AT2G33150] or KAT5 [AT5G48880].
- 3alpha,7alpha-Dihydroxy-5beta-24-oxocholestanoyl-CoA Day + CoA_c Day -> Chenodeoxyglycocholoyl-CoA Day + Propanoyl-CoA Day in the cytosol Day. acetyl-CoA C-acyltransferase, putative / 3-ketoacyl-CoA thiolase, putative, encoded by PKT4 [AT1G04710] or PKT3 [AT2G33150] or KAT5 [AT5G48880].
- Benzoyl acetyl-CoA Day + CoA_c Day -> Acetyl-CoA Day + S-Benzoate coenzyme A Day in the cytosol Day. branched chain alpha-keto acid dehydrogenase E2 subunit (din3), encoded by PKT4 [AT1G04710] or PKT3 [AT2G33150] or KAT5 [AT5G48880].
- 3-Oxopimeloyl-CoA Day + CoA_c Day -> Acetyl-CoA Day + Glutaryl-CoA Day in the cytosol Day. branched chain alpha-keto acid dehydrogenase E2 subunit (din3), encoded by CTF7 [AT4G31400].
- Acceptor Day + Glutaryl-CoA Day -> Glutaconyl-1-CoA Day + Reduced acceptor Day in the cytosol Day. short-chain acyl-CoA oxidase, no gene assigned.
- H+_c Day + Reduced acceptor Day + gamma-Carotene Day -> Acceptor Day + beta-Carotene Day in the cytosol Day. lycopene beta cyclase (LYC), encoded by CYP78A8 [AT1G01190] or CYP86A4 [AT1G01600] or CYP77B1 [AT1G11600] or CYP71A18 [AT1G11610] or CYP71B28 [AT1G13090] or CYP71B29 [AT1G13100] or CYP78A5 [AT1G13710] or CYP71A12 [AT2G30750] or CYP71A13 [AT2G30770] or LYC [AT3G10230] or CYP90D1 [AT3G13730] or CYP71B16 [AT3G26150] or CYP71B17 [AT3G26160] or CYP71B19 [AT3G26170] or CYP71B21 [AT3G26190] or CYP71B22 [AT3G26200] or CYP71B23 [AT3G26210] or CYP71B3 [AT3G26220] or CYP71B24 [AT3G26230] or CYP71B25 [AT3G26270] or CYP71B4 [AT3G26280] or CYP71B26 [AT3G26290] or CYP71B34 [AT3G26300] or CYP71B35 [AT3G26310] or CYP71B36 [AT3G26320] or PAD3 [AT3G26830] or BR6OX2 [AT3G30180] or CYP71B38 [AT3G44250] or BT2 [AT3G48360] or CYP76G1 [AT3G52970] or CYP71B5 [AT3G53280] or CYP71B30P [AT3G53290] or CYP71B31 [AT3G53300] or CYP94D2 [AT3G56630] or DES-1-LIKE [AT4G04930] or CYP71A19 [AT4G13290] or CYP71A20 [AT4G13310] or CYP705A2 [AT4G15350] or CYP705A3 [AT4G15360] or CYP82C4 [AT4G31940] or FAH1 [AT4G36220] or ROT3 [AT4G36380] or CYP81H1 [AT4G37310] or CYP81D5 [AT4G37320] or CYP81D4 [AT4G37330] or CYP81D3 [AT4G37340] or CYP81D2 [AT4G37360] or CYP81D8 [AT4G37370] or CYP81F3 [AT4G37400] or CYP81F4 [AT4G37410] or CYP91A2 [AT4G37430] or CYP84A4 [AT5G04330] or CYP77A9 [AT5G04630] or CYP77A4 [AT5G04660] or CPD [AT5G05690] or CYP78A7 [AT5G09970] or CYP86B1 [AT5G23190] or CYP71A15 [AT5G24950] or CYP71A14 [AT5G24960] or CYP71B11 [AT5G25120] or CYP71B12 [AT5G25130] or CYP71B13 [AT5G25140] or CYP71B14 [AT5G25180] or CYP81D1 [AT5G36220] or BR6OX1 [AT5G38970] or CYP71A16 [AT5G42590] or CYP96A4 [AT5G52320] or LUT2 [AT5G57030] or CYP81F2 [AT5G57220] or CYP71B10 [AT5G57260] or CYP86A1 [AT5G58860].
- Acceptor Day + H+_c Day + Neurosporene Day -> Reduced acceptor Day + beta-Zeacarotene Day in the cytosol Day. lycopene beta cyclase (LYC), encoded by CYP78A8 [AT1G01190] or CYP86A4 [AT1G01600] or CYP77B1 [AT1G11600] or CYP71A18 [AT1G11610] or CYP71B28 [AT1G13090] or CYP71B29 [AT1G13100] or CYP78A5 [AT1G13710] or CYP71A12 [AT2G30750] or CYP71A13 [AT2G30770] or LYC [AT3G10230] or CYP90D1 [AT3G13730] or CYP71B16 [AT3G26150] or CYP71B17 [AT3G26160] or CYP71B19 [AT3G26170] or CYP71B21 [AT3G26190] or CYP71B22 [AT3G26200] or CYP71B23 [AT3G26210] or CYP71B3 [AT3G26220] or CYP71B24 [AT3G26230] or CYP71B25 [AT3G26270] or CYP71B4 [AT3G26280] or CYP71B26 [AT3G26290] or CYP71B34 [AT3G26300] or CYP71B35 [AT3G26310] or CYP71B36 [AT3G26320] or PAD3 [AT3G26830] or BR6OX2 [AT3G30180] or CYP71B38 [AT3G44250] or BT2 [AT3G48360] or CYP76G1 [AT3G52970] or CYP71B5 [AT3G53280] or CYP71B30P [AT3G53290] or CYP71B31 [AT3G53300] or CYP94D2 [AT3G56630] or DES-1-LIKE [AT4G04930] or CYP71A19 [AT4G13290] or CYP71A20 [AT4G13310] or CYP705A2 [AT4G15350] or CYP705A3 [AT4G15360] or CYP82C4 [AT4G31940] or FAH1 [AT4G36220] or ROT3 [AT4G36380] or CYP81H1 [AT4G37310] or CYP81D5 [AT4G37320] or CYP81D4 [AT4G37330] or CYP81D3 [AT4G37340] or CYP81D2 [AT4G37360] or CYP81D8 [AT4G37370] or CYP81F3 [AT4G37400] or CYP81F4 [AT4G37410] or CYP91A2 [AT4G37430] or CYP84A4 [AT5G04330] or CYP77A9 [AT5G04630] or CYP77A4 [AT5G04660] or CPD [AT5G05690] or CYP78A7 [AT5G09970] or CYP86B1 [AT5G23190] or CYP71A15 [AT5G24950] or CYP71A14 [AT5G24960] or CYP71B11 [AT5G25120] or CYP71B12 [AT5G25130] or CYP71B13 [AT5G25140] or CYP71B14 [AT5G25180] or CYP81D1 [AT5G36220] or BR6OX1 [AT5G38970] or CYP71A16 [AT5G42590] or CYP96A4 [AT5G52320] or LUT2 [AT5G57030] or CYP81F2 [AT5G57220] or CYP71B10 [AT5G57260] or CYP86A1 [AT5G58860].
- Neurosporene Day + Oxygen_c Day + Reduced acceptor Day -> Acceptor Day + 2 H2O_c Day + Lycopene Day in the cytosol Day. zeta-carotene desaturase (ZDS1) / carotene 7,8-desaturase, encoded by ZDS [AT3G04870].
- Acceptor Day + beta-Zeacarotene Day -> Hydrogen Day + Reduced acceptor Day + gamma-Carotene Day in the cytosol Day. zeta-carotene desaturase (ZDS1) / carotene 7,8-desaturase, encoded by ZDS [AT3G04870].
- Reduced acceptor Day + alpha-Pinene Day -> Acceptor Day + H2O_c Day + Myrtenol Day in the cytosol Day. cytochrome P450, putative, encoded by CYP78A8 [AT1G01190] or CYP86A4 [AT1G01600] or CYP77B1 [AT1G11600] or CYP71A18 [AT1G11610] or CYP71B28 [AT1G13090] or CYP71B29 [AT1G13100] or CYP78A5 [AT1G13710] or CYP71A12 [AT2G30750] or CYP71A13 [AT2G30770] or LYC [AT3G10230] or CYP90D1 [AT3G13730] or CYP71B16 [AT3G26150] or CYP71B17 [AT3G26160] or CYP71B19 [AT3G26170] or CYP71B21 [AT3G26190] or CYP71B22 [AT3G26200] or CYP71B23 [AT3G26210] or CYP71B3 [AT3G26220] or CYP71B24 [AT3G26230] or CYP71B25 [AT3G26270] or CYP71B4 [AT3G26280] or CYP71B26 [AT3G26290] or CYP71B34 [AT3G26300] or CYP71B35 [AT3G26310] or CYP71B36 [AT3G26320] or PAD3 [AT3G26830] or BR6OX2 [AT3G30180] or CYP71B38 [AT3G44250] or BT2 [AT3G48360] or CYP76G1 [AT3G52970] or CYP71B5 [AT3G53280] or CYP71B30P [AT3G53290] or CYP71B31 [AT3G53300] or CYP94D2 [AT3G56630] or DES-1-LIKE [AT4G04930] or CYP71A19 [AT4G13290] or CYP71A20 [AT4G13310] or CYP705A2 [AT4G15350] or CYP705A3 [AT4G15360] or CYP82C4 [AT4G31940] or FAH1 [AT4G36220] or ROT3 [AT4G36380] or CYP81H1 [AT4G37310] or CYP81D5 [AT4G37320] or CYP81D4 [AT4G37330] or CYP81D3 [AT4G37340] or CYP81D2 [AT4G37360] or CYP81D8 [AT4G37370] or CYP81F3 [AT4G37400] or CYP81F4 [AT4G37410] or CYP91A2 [AT4G37430] or CYP84A4 [AT5G04330] or CYP77A9 [AT5G04630] or CYP77A4 [AT5G04660] or CPD [AT5G05690] or CYP78A7 [AT5G09970] or CYP86B1 [AT5G23190] or CYP71A15 [AT5G24950] or CYP71A14 [AT5G24960] or CYP71B11 [AT5G25120] or CYP71B12 [AT5G25130] or CYP71B13 [AT5G25140] or CYP71B14 [AT5G25180] or CYP81D1 [AT5G36220] or BR6OX1 [AT5G38970] or CYP71A16 [AT5G42590] or CYP96A4 [AT5G52320] or LUT2 [AT5G57030] or CYP81F2 [AT5G57220] or CYP71B10 [AT5G57260] or CYP86A1 [AT5G58860].
- 2,6-Dihydroxycyclohexane-1-carboxyl-CoA Day + Acceptor Day -> 6-Oxo-2-hydroxycyclohexane-1-carboxyl-CoA Day + Reduced acceptor Day in the cytosol Day. ketose-bisphosphate aldolase class-II family protein, encoded by AT1G18270 or AT3G03330 or IBR1 [AT4G05530].
- 6-Oxo-2-hydroxycyclohexane-1-carboxyl-CoA Day + H2O_c Day -> 3-Hydroxypimeloyl-CoA Day in the cytosol Day. acyl-CoA thioesterase family protein, encoded by FATB [AT1G08510] or FaTA [AT3G25110] or AT4G00520.
- Dihydroceramide Day + Oxygen_c Day + Reduced acceptor Day -> Acceptor Day + 2 H2O_c Day + N-Acylsphingosine Day in the cytosol Day. fatty acid desaturase family protein, encoded by CYP78A8 [AT1G01190] or CYP86A4 [AT1G01600] or CYP77B1 [AT1G11600] or CYP71A18 [AT1G11610] or CYP71B28 [AT1G13090] or CYP71B29 [AT1G13100] or CYP78A5 [AT1G13710] or CYP71A12 [AT2G30750] or CYP71A13 [AT2G30770] or LYC [AT3G10230] or CYP90D1 [AT3G13730] or CYP71B16 [AT3G26150] or CYP71B17 [AT3G26160] or CYP71B19 [AT3G26170] or CYP71B21 [AT3G26190] or CYP71B22 [AT3G26200] or CYP71B23 [AT3G26210] or CYP71B3 [AT3G26220] or CYP71B24 [AT3G26230] or CYP71B25 [AT3G26270] or CYP71B4 [AT3G26280] or CYP71B26 [AT3G26290] or CYP71B34 [AT3G26300] or CYP71B35 [AT3G26310] or CYP71B36 [AT3G26320] or PAD3 [AT3G26830] or BR6OX2 [AT3G30180] or CYP71B38 [AT3G44250] or BT2 [AT3G48360] or CYP76G1 [AT3G52970] or CYP71B5 [AT3G53280] or CYP71B30P [AT3G53290] or CYP71B31 [AT3G53300] or CYP94D2 [AT3G56630] or DES-1-LIKE [AT4G04930] or CYP71A19 [AT4G13290] or CYP71A20 [AT4G13310] or CYP705A2 [AT4G15350] or CYP705A3 [AT4G15360] or CYP82C4 [AT4G31940] or FAH1 [AT4G36220] or ROT3 [AT4G36380] or CYP81H1 [AT4G37310] or CYP81D5 [AT4G37320] or CYP81D4 [AT4G37330] or CYP81D3 [AT4G37340] or CYP81D2 [AT4G37360] or CYP81D8 [AT4G37370] or CYP81F3 [AT4G37400] or CYP81F4 [AT4G37410] or CYP91A2 [AT4G37430] or CYP84A4 [AT5G04330] or CYP77A9 [AT5G04630] or CYP77A4 [AT5G04660] or CPD [AT5G05690] or CYP78A7 [AT5G09970] or CYP86B1 [AT5G23190] or CYP71A15 [AT5G24950] or CYP71A14 [AT5G24960] or CYP71B11 [AT5G25120] or CYP71B12 [AT5G25130] or CYP71B13 [AT5G25140] or CYP71B14 [AT5G25180] or CYP81D1 [AT5G36220] or BR6OX1 [AT5G38970] or CYP71A16 [AT5G42590] or CYP96A4 [AT5G52320] or LUT2 [AT5G57030] or CYP81F2 [AT5G57220] or CYP71B10 [AT5G57260] or CYP86A1 [AT5G58860].
- 2-Hydroxy-4-isopropenylcyclohexane-1-carboxyl-CoA Day + Acceptor Day -> 4-Isopropenyl-2-oxy-cyclohexanecarboxyl-CoA Day + Reduced acceptor Day in the cytosol Day. ketose-bisphosphate aldolase class-II family protein, encoded by AT1G18270 or AT3G03330 or IBR1 [AT4G05530].
- Hexadecanoyl-[acp] Day + Oxygen_c Day + Reduced acceptor Day -> Acceptor Day + 2 H2O_c Day + Hexadecenoyl-[acyl-carrier protein] Day in the cytosol Day. acyl-(acyl-carrier-protein) desaturase, putative / stearoyl-ACP desaturase, putative, encoded by FTM1 [AT1G43800] or AT3G02610 or AT3G02620 or AT3G02630 or AT5G16230 or AT5G16240.
- Acceptor Day + Myrtenol Day + Oxygen_c Day -> 2 H2O_c Day + Myrtenal Day + Reduced acceptor Day in the cytosol Day. ketose-bisphosphate aldolase class-II family protein, encoded by AT1G18270 or AT3G03330 or IBR1 [AT4G05530].
- H2O_c Day + L-Cysteine Day -> Hydrogen sulfide_c Day + NH3_c Day + Pyruvate_c Day in the cytosol Day. cystathionine beta-lyase, chloroplast / beta-cystathionase / cysteine lyase (CBL), no gene assigned.
- Hydrogen sulfide_c Day + O-Acetyl-L-serine Day -> Acetate_c Day + L-Cysteine Day in the cytosol Day. pyridoxal-5'-phosphate-dependent enzyme, beta family protein, no gene assigned.
- L-Cysteine Day + O-Succinyl-L-homoserine Day -> L-Cystathionine Day + Succinate_c Day in the cytosol Day. cystathionine gamma-synthase, chloroplast / O-succinylhomoserine (Thiol)-lyase (CGS), encoded by MTO1 [AT3G01120].
- ATP_c Day + L-Cysteine Day + tRNA(Cys)_c Day -> AMP_c Day + L-Cysteinyl-tRNA(Cys)_c Day + Pyrophosphate_c Day in the cytosol Day. tRNA synthetase class I (C) family protein, encoded by SYCO ARATH [AT2G31170] or AT3G56300 or AT5G38830.
- C15811 Day + L-Cysteine Day -> C15812 Day + L-Alanine_c Day in the cytosol Day. ATNFS1/ATNIFS1/NFS1/NIFS1 (ARABIOPSIS THALIANA NITROGEN FIXATION S HOMOLOG 1); cysteine desulfurase/ transaminase, encoded by NFS1 [AT5G65720].
- 6-Carboxyhexanoyl-CoA Day + L-Alanine_c Day -> 8-Amino-7-oxononanoate Day + CO2_c Day + CoA_c Day in the cytosol Day. 8-amino-7-oxononanoate synthase, encoded by BIOF [AT5G04620].
- 8-Amino-7-oxononanoate Day + S-Adenosyl-L-methionine Day -> 7,8-Diaminononanoate Day + S-Adenosyl-4-methylthio-2-oxobutanoate Day in the cytosol Day. aminotransferase class-III family, encoded by BIO1 [AT5G57590].
- Glycine_c Day + Phenylacetyl-CoA Day <-> CoA_c Day + Phenylacetylglycine Day in the cytosol Day. branched chain alpha-keto acid dehydrogenase E2 subunit (din3), encoded by CTF7 [AT4G31400].
- 2,6-Dimethyl-5-methylene-3-oxo-heptanoyl-CoA Day + CoA_c Day -> 3-Isopropylbut-3-enoyl-CoA Day + Propanoyl-CoA Day in the cytosol Day. branched chain alpha-keto acid dehydrogenase E2 subunit (din3), encoded by CTF7 [AT4G31400].
- 3-Isopropylbut-3-enoyl-CoA Day + H2O_c Day -> 3-Isopropylbut-3-enoic acid Day + CoA_c Day in the cytosol Day. acyl-CoA thioesterase family protein, encoded by FATB [AT1G08510] or FaTA [AT3G25110] or AT4G00520.
- CoA_c Day + Naphthyl-2-oxomethyl-succinyl-CoA Day -> 2-Naphthoyl-CoA Day + Succinyl-CoA Day in the cytosol Day. branched chain alpha-keto acid dehydrogenase E2 subunit (din3), encoded by CTF7 [AT4G31400].
- L-Homoserine Day + Succinyl-CoA Day -> CoA_c Day + O-Succinyl-L-homoserine Day in the cytosol Day. homoserine O-succinyltransferase, no gene assigned.
- Caffeic aldehyde Day + CoA_c Day + NADP+ Day <-> Caffeoyl-CoA Day + H+_c Day + NADPH Day in the cytosol Day. CCR1 (CINNAMOYL COA REDUCTASE 1), encoded by CCR1 [AT1G15950].
- Caffeoyl-CoA Day + 3 Malonyl-CoA Day -> 3 CO2_c Day + 4 CoA_c Day + Eriodictyol chalcone Day in the cytosol Day. chalcone and stilbene synthase family protein, encoded by LAP6 [AT1G02050] or TT4 [AT5G13930].